GCF_042847175.1 (pascalaldo/bigg_models_data): Phenylalanine, tyrosine and tryptophan biosynthesis
Organism: an organism or community that the file does not name
4 reactions and 4 genes.
The model file names no subsystems; reactions are grouped by the subsystem or pathway that their identifiers have in BiGG, VMH, KEGG or MetaCyc, so a group may be only a fragment of its pathway.

1. Anthranilate synthase 2 (ANS2), EC 4.1.3.27
   Chorismate + Ammonium → Anthranilate + H2O + H+ + Pyruvate  (cytosol)
   Genes: CLOINNGCF_042847175_15660 and CLOINNGCF_042847175_15665

2. ARNO
   L-Arogenate + NAD+ → CO2 + H+ + NADH + L-Tyrosine  (cytosol)
   Genes: CLOINNGCF_042847175_00250

3. L-Arogenate hydro-lyase (AROH), EC 4.2.1.51, 4.2.1.91
   L-Arogenate → CO2 + H2O + L-Phenylalanine  (cytosol)
   Genes: CLOINNGCF_042847175_00275

4. C4HP
   3-(4-Hydroxyphenyl)pyruvate + H+ ⇌ 4-Hydroxyphenylacetaldehyde + CO2  (cytosol)

Genes: CLOINNGCF_042847175_15660, CLOINNGCF_042847175_15665, CLOINNGCF_042847175_00250, CLOINNGCF_042847175_00275